Cardiolipin Biosynthesis CL(i-12:0/a-25:0/i-24:0/18:2(9Z,11Z)) (SMP0051044, PW051952)

Organism: Homo sapiens
Category: Disease

Summary
Cardiolipin (CL) is an important component of the inner mitochondrial membrane where it constitutes about 20% of the total lipid composition. It is essential for the optimal function of numerous enzymes that are involved in mitochondrial energy metabolism. (Wikipedia) Cardiolipin biosynthesis occurs mainly in the mitochondria, but there also exists an alternative synthesis route for CDP-diacylglycerol that takes place in the endoplasmic reticulum. This second route may supplement this pathway. All membrane-localized enzymes are coloured dark green in the image. First, dihydroxyacetone phosphate (or glycerone phosphate) from glycolysis is used by the cytosolic enzyme glycerol-3-phosphate dehydrogenase [NAD(+)] to synthesize sn-glycerol 3-phosphate. Second, the mitochondrial outer membrane enzyme glycerol-3-phosphate acyltransferase esterifies an acyl-group to the sn-1 position of sn-glycerol 3-phosphate to form 1-acyl-sn-glycerol 3-phosphate (lysophosphatidic acid or LPA). Third, the enzyme 1-acyl-sn-glycerol-3-phosphate acyltransferase converts LPA into phosphatidic acid (PA or 1,2-diacyl-sn-glycerol 3-phosphate) by esterifying an acyl-group to the sn-2 position of the glycerol backbone. PA is then transferred to the inner mitochondrial membrane to continue cardiolipin synthesis. Fourth, magnesium-dependent phosphatidate cytidylyltransferase catalyzes the conversion of PA into CDP-diacylglycerol. Fifth, CDP-diacylglycerol--glycerol-3-phosphate 3-phosphatidyltransferase synthesizes phosphatidylglycerophosphate (PGP). Sixth, phosphatidylglycerophosphatase and protein-tyrosine phosphatase dephosphorylates PGP to form phosphatidylglycerol (PG). Last, cardiolipin synthase catalyzes the synthesis of cardiolipin by transferring a phosphatidyl group from a second CDP-diacylglycerol to PG. It requires a divalent metal cation cofactor. Newly synthesized cardiolipins undergo remodeling, a process carried out by the enzyme tafazzin. A mutated tafazzin gene disrupts this post-synthetic remodeling and causes Barth syndrome (BTHS), an X-linked human disease (PMID: 16973164). BTHS patients seem to lack acyl specificity and consequently, many potential cardiolipin species can exist (PMID: 16226238).

Proteins
Phosphatidate cytidylyltransferase 2 (CDS2, O95674); Cardiolipin synthase (CRLS1, Q9UJA2); CDP-diacylglycerol--glycerol-3-phosphate 3-phosphatidyltransferase, mitochondrial (PGS1, Q32NB8); Glycerol-3-phosphate acyltransferase 1, mitochondrial (GPAM, Q9HCL2); Glycerol-3-phosphate dehydrogenase [NAD(+)], cytoplasmic (GPD1, P21695); Phosphatidylglycerophosphatase and protein-tyrosine phosphatase 1 (PTPMT1, Q8WUK0); 1-acyl-sn-glycerol-3-phosphate acyltransferase epsilon (AGPAT5, Q9NUQ2)

Metabolites
Anteisopentacosanoyl-CoA; CDP-DG(i-12:0/a-25:0); CDP-DG(i-24:0/18:2(9Z,11Z)); CL(i-12:0/a-25:0/i-24:0/18:2(9Z,11Z)); Coenzyme A; Cytidine monophosphate; Cytidine triphosphate; Dihydroxyacetone phosphate; Glycerol 3-phosphate; Hydrogen Ion; Isododecanoyl-CoA; LPA(i-12:0/0:0); NAD; NADH; PA(i-12:0/a-25:0); PG(i-12:0/a-25:0); PGP(i-12:0/a-25:0); Phosphate; Pyrophosphate; Water

Steps
1. NADH + Dihydroxyacetone phosphate + Hydrogen Ion => NAD + Glycerol 3-phosphate; catalyst: Glycerol-3-phosphate dehydrogenase [NAD(+)], cytoplasmic (GPD1)
2. Isododecanoyl-CoA + Glycerol 3-phosphate => Coenzyme A + LPA(i-12:0/0:0); catalyst: Glycerol-3-phosphate acyltransferase 1, mitochondrial (GPAM)
3. LPA(i-12:0/0:0) + Anteisopentacosanoyl-CoA => Coenzyme A + PA(i-12:0/a-25:0); catalyst: 1-acyl-sn-glycerol-3-phosphate acyltransferase epsilon (AGPAT5)
4. PA(i-12:0/a-25:0) + Cytidine triphosphate => CDP-DG(i-12:0/a-25:0) + Pyrophosphate; catalyst: Phosphatidate cytidylyltransferase 2 (CDS2); EC 2.7.7.41
5. CDP-DG(i-12:0/a-25:0) + Glycerol 3-phosphate => Cytidine monophosphate + PGP(i-12:0/a-25:0); catalyst: CDP-diacylglycerol--glycerol-3-phosphate 3-phosphatidyltransferase, mitochondrial (PGS1); EC 2.7.8.5
6. Water + PGP(i-12:0/a-25:0) => PG(i-12:0/a-25:0) + Phosphate; catalyst: Phosphatidylglycerophosphatase and protein-tyrosine phosphatase 1 (PTPMT1)
7. PG(i-12:0/a-25:0) + CDP-DG(i-24:0/18:2(9Z,11Z)) => Cytidine monophosphate + CL(i-12:0/a-25:0/i-24:0/18:2(9Z,11Z)); catalyst: Cardiolipin synthase (CRLS1)

Linked pathways
Glycolysis via Dihydroxyacetone phosphate

References
PMID 16678169, PMID 21173190, PMID 22409430, PMID 18238778, PMID 16460752, PMID 24549054, PMID 7772607, PMID 14702039, PMID 17974005